Pathway: Biosynthesis of amino acids - Erwinia pyrifoliae DSM 12163
KEGG pathway epr01230
Organism: Erwinia pyrifoliae DSM 12163 (Prokaryotes > Bacteria > Enterobacteria > Erwinia)
Projected from a reference pathway through KEGG orthologs, so not all of it need apply to this organism.
Class: Pathway map

This map presents a modular architecture of the biosynthesis pathways of twenty amino acids, which may be viewed as consisting of the core part and its extensions. The core part is the KEGG module for conversion of three-carbon compounds from glyceraldehyde-3P to pyruvate, together with the pathways around serine and glycine. This KEGG module is the most conserved one in the KEGG MODULE database and is found in almost all the completely sequenced genomes. The extensions are the pathways containing the reaction modules RM001, RM033, RM032, and RM002 for biosynthesis of branched-chain amino acids (left) and basic amino acids (bottom), and the pathways for biosynthesis of histidine and aromatic amino acids (top right). It is interesting to note that the so-called essential amino acids that cannot be synthesized in human and other organisms generally appear in these extensions. Furthermore, the bottom extension of basic amino acids appears to be most divergent containing multiple pathways for lysine biosynthesis and multiple gene sets for arginine biosynthesis.

## Valine/isoleucine biosynthesis, pyruvate => valine / 2-oxobutanoate => isoleucine (module M00019, complete in this genome)
(1) Pyruvate => (S)-2-Acetolactate. (S)-2-Acetolactate + CO2 <=> 2 Pyruvate (R00226, EC 2.2.1.6). Catalysed by acetolactate synthase I/II/III large subunit: alsS (EPYR_00012), ilvG (EPYR_00179), ilvI (EPYR_00773); acetolactate synthase I/III small subunit: ilvH (EPYR_00774); acetolactate synthase II small subunit: ilvM (EPYR_00180).
(2) (S)-2-Acetolactate <=> 3-Hydroxy-3-methyl-2-oxobutanoic acid (R05071, EC 1.1.1.86). Catalysed by ketol-acid reductoisomerase: ilvC (EPYR_00185).
(3) 3-Hydroxy-3-methyl-2-oxobutanoic acid => (R)-2,3-Dihydroxy-3-methylbutanoate. (R)-2,3-Dihydroxy-3-methylbutanoate + NADP+ <=> 3-Hydroxy-3-methyl-2-oxobutanoic acid + NADPH + H+ (R04440, EC 1.1.1.86). Catalysed by ketol-acid reductoisomerase: ilvC.
Alternative to steps 2-3: (S)-2-Acetolactate => (R)-2,3-Dihydroxy-3-methylbutanoate. (R)-2,3-Dihydroxy-3-methylbutanoate + NADP+ <=> (S)-2-Acetolactate + NADPH + H+ (R04439, EC 1.1.1.86). Catalysed by ketol-acid reductoisomerase: ilvC.
(4) (R)-2,3-Dihydroxy-3-methylbutanoate => 3-Methyl-2-oxobutanoic acid. (R)-2,3-Dihydroxy-3-methylbutanoate <=> 3-Methyl-2-oxobutanoic acid + H2O (R04441, EC 4.2.1.9). Catalysed by dihydroxy-acid dehydratase: ilvD (EPYR_00182).
(5) 3-Methyl-2-oxobutanoic acid <=> L-Valine. L-Valine + 2-Oxoglutarate <=> 3-Methyl-2-oxobutanoic acid + L-Glutamate (R01214, EC 2.6.1.42). Catalysed by branched-chain amino acid aminotransferase: ilvE (EPYR_00181), ilvE (EPYR_01532).
(6) New starting compound: 2-Oxobutanoate => (S)-2-Aceto-2-hydroxybutanoate. Pyruvate + 2-Oxobutanoate <=> (S)-2-Aceto-2-hydroxybutanoate + CO2 (R08648, EC 2.2.1.6). Catalysed by acetolactate synthase I/II/III large subunit: alsS, ilvG, ilvI; acetolactate synthase I/III small subunit: ilvH; acetolactate synthase II small subunit: ilvM.
(7) (S)-2-Aceto-2-hydroxybutanoate <=> (R)-3-Hydroxy-3-methyl-2-oxopentanoate (R05069, EC 1.1.1.86). Catalysed by ketol-acid reductoisomerase: ilvC.
(8) (R)-3-Hydroxy-3-methyl-2-oxopentanoate => (R)-2,3-Dihydroxy-3-methylpentanoate. (R)-2,3-Dihydroxy-3-methylpentanoate + NADP+ <=> (R)-3-Hydroxy-3-methyl-2-oxopentanoate + NADPH + H+ (R05068, EC 1.1.1.86). Catalysed by ketol-acid reductoisomerase: ilvC.
(9) (R)-2,3-Dihydroxy-3-methylpentanoate => (S)-3-Methyl-2-oxopentanoic acid. (R)-2,3-Dihydroxy-3-methylpentanoate <=> (S)-3-Methyl-2-oxopentanoic acid + H2O (R05070, EC 4.2.1.9). Catalysed by dihydroxy-acid dehydratase: ilvD.
(10) (S)-3-Methyl-2-oxopentanoic acid <=> L-Isoleucine. L-Isoleucine + 2-Oxoglutarate <=> (S)-3-Methyl-2-oxopentanoic acid + L-Glutamate (R02199, EC 2.6.1.42). Catalysed by branched-chain amino acid aminotransferase: ilvE.

## Lysine biosynthesis, succinyl-DAP pathway, aspartate => lysine (module M00016, complete in this genome)
(1) L-Aspartate => 4-Phospho-L-aspartate. ATP + L-Aspartate <=> ADP + 4-Phospho-L-aspartate (R00480, EC 2.7.2.4). Catalysed by aspartate kinase: lysC (EPYR_03591); bifunctional aspartokinase / homoserine dehydrogenase 1: thrA (EPYR_00726); bifunctional aspartokinase / homoserine dehydrogenase 2: metL (EPYR_00160).
(2) 4-Phospho-L-aspartate => L-Aspartate 4-semialdehyde. L-Aspartate 4-semialdehyde + Orthophosphate + NADP+ <=> 4-Phospho-L-aspartate + NADPH + H+ (R02291, EC 1.2.1.11). Catalysed by aspartate-semialdehyde dehydrogenase: asd (EPYR_03719).
(3) L-Aspartate 4-semialdehyde => (2S,4S)-4-Hydroxy-2,3,4,5-tetrahydrodipicolinate. L-Aspartate 4-semialdehyde + Pyruvate <=> (2S,4S)-4-Hydroxy-2,3,4,5-tetrahydrodipicolinate + H2O (R10147, EC 4.3.3.7). Catalysed by 4-hydroxy-tetrahydrodipicolinate synthase: dapA (EPYR_00422), dapA (EPYR_01164).
(4) (2S,4S)-4-Hydroxy-2,3,4,5-tetrahydrodipicolinate => 2,3,4,5-Tetrahydrodipicolinate. 2,3,4,5-Tetrahydrodipicolinate + NAD+ + H2O <=> (2S,4S)-4-Hydroxy-2,3,4,5-tetrahydrodipicolinate + NADH + H+ (R04198, EC 1.17.1.8). Catalysed by 4-hydroxy-tetrahydrodipicolinate reductase: dapB (EPYR_00746). Alternatively: 2,3,4,5-Tetrahydrodipicolinate + NADP+ + H2O <=> (2S,4S)-4-Hydroxy-2,3,4,5-tetrahydrodipicolinate + NADPH + H+ (R04199, EC 1.17.1.8). Catalysed by 4-hydroxy-tetrahydrodipicolinate reductase: dapB.
(5) 2,3,4,5-Tetrahydrodipicolinate => N-Succinyl-2-L-amino-6-oxoheptanedioate. Succinyl-CoA + 2,3,4,5-Tetrahydrodipicolinate + H2O <=> CoA + N-Succinyl-2-L-amino-6-oxoheptanedioate (R04365, EC 2.3.1.117). Catalysed by 2,3,4,5-tetrahydropyridine-2,6-dicarboxylate N-succinyltransferase: dapD (EPYR_00915).
(6) N-Succinyl-2-L-amino-6-oxoheptanedioate => N-Succinyl-LL-2,6-diaminoheptanedioate. N-Succinyl-LL-2,6-diaminoheptanedioate + 2-Oxoglutarate <=> N-Succinyl-2-L-amino-6-oxoheptanedioate + L-Glutamate (R04475, EC 2.6.1.17). Catalysed by acetylornithine/N-succinyldiaminopimelate aminotransferase: argD (EPYR_03661).
(7) N-Succinyl-LL-2,6-diaminoheptanedioate => LL-2,6-Diaminoheptanedioate. N-Succinyl-LL-2,6-diaminoheptanedioate + H2O <=> Succinate + LL-2,6-Diaminoheptanedioate (R02734, EC 3.5.1.18). Catalysed by succinyl-diaminopimelate desuccinylase: dapE (EPYR_01187).
(8) LL-2,6-Diaminoheptanedioate <=> meso-2,6-Diaminoheptanedioate (R02735, EC 5.1.1.7). Catalysed by diaminopimelate epimerase: dapF (EPYR_00213).
(9) meso-2,6-Diaminoheptanedioate => L-Lysine. meso-2,6-Diaminoheptanedioate <=> L-Lysine + CO2 (R00451, EC 4.1.1.20). Catalysed by diaminopimelate decarboxylase: lysA (EPYR_03159).

## Methionine biosynthesis, aspartate => homoserine => methionine (module M00017, complete in this genome)
(1) L-Aspartate => 4-Phospho-L-aspartate. Reaction R00480 (lysC, thrA, metL), as in step 1 of module M00016.
(2) 4-Phospho-L-aspartate => L-Aspartate 4-semialdehyde. Reaction R02291 (asd), as in step 2 of module M00016.
(3) L-Aspartate 4-semialdehyde => L-Homoserine. L-Homoserine + NAD+ <=> L-Aspartate 4-semialdehyde + NADH + H+ (R01773, EC 1.1.1.3). Catalysed by bifunctional aspartokinase / homoserine dehydrogenase 1: thrA; bifunctional aspartokinase / homoserine dehydrogenase 2: metL. Alternatively: L-Homoserine + NADP+ <=> L-Aspartate 4-semialdehyde + NADPH + H+ (R01775, EC 1.1.1.3). Catalysed by bifunctional aspartokinase / homoserine dehydrogenase 1: thrA; bifunctional aspartokinase / homoserine dehydrogenase 2: metL.
(4) L-Homoserine => O-Succinyl-L-homoserine. Succinyl-CoA + L-Homoserine <=> CoA + O-Succinyl-L-homoserine (R01777, EC 2.3.1.46). Catalysed by homoserine O-succinyltransferase/O-acetyltransferase: metA (EPYR_03595).
(5) O-Succinyl-L-homoserine => L-Cystathionine. O-Succinyl-L-homoserine + L-Cysteine <=> L-Cystathionine + Succinate (R03260, EC 2.5.1.48). Catalysed by cystathionine gamma-synthase: metB (EPYR_00159).
(6) From the product of step 3: L-Homoserine => O-Phospho-L-homoserine. ATP + L-Homoserine <=> ADP + O-Phospho-L-homoserine (R01771, EC 2.7.1.39). Catalysed by homoserine kinase: thrB (EPYR_00727).
(7) O-Phospho-L-homoserine => L-Cystathionine. Reaction R13363. No gene is listed for this step.
(8) L-Cystathionine => L-Homocysteine. L-Cystathionine + H2O <=> L-Homocysteine + Ammonia + Pyruvate (R01286, EC 4.4.1.13). Catalysed by cysteine-S-conjugate beta-lyase: metC (EPYR_03392); cysteine-S-conjugate beta-lyase: patB (EPYR_01672).
(9) L-Homocysteine => L-Methionine. 5-Methyltetrahydropteroyltri-L-glutamate + L-Homocysteine <=> Tetrahydropteroyltri-L-glutamate + L-Methionine (R04405, EC 2.1.1.14). Catalysed by 5-methyltetrahydropteroyltriglutamate--homocysteine methyltransferase: metE (EPYR_00228).

## Histidine biosynthesis, PRPP => histidine (module M00026, complete in this genome)
(1) 5-Phospho-alpha-D-ribose 1-diphosphate => 1-(5-Phospho-D-ribosyl)-ATP. 1-(5-Phospho-D-ribosyl)-ATP + Diphosphate <=> ATP + 5-Phospho-alpha-D-ribose 1-diphosphate (R01071, EC 2.4.2.17). Catalysed by ATP phosphoribosyltransferase: hisG (EPYR_01514).
(2) 1-(5-Phospho-D-ribosyl)-ATP => Phosphoribosyl-AMP. 1-(5-Phospho-D-ribosyl)-ATP + H2O <=> Phosphoribosyl-AMP + Diphosphate (R04035, EC 3.6.1.31). Catalysed by phosphoribosyl-AMP cyclohydrolase / phosphoribosyl-ATP pyrophosphohydrolase: hisI (EPYR_01507).
(3) Phosphoribosyl-AMP => 5-(5-Phospho-D-ribosylaminoformimino)-1-(5-phosphoribosyl)-imidazole-4-carboxamide. Phosphoribosyl-AMP + H2O <=> 5-(5-Phospho-D-ribosylaminoformimino)-1-(5-phosphoribosyl)-imidazole-4-carboxamide (R04037, EC 3.5.4.19). Catalysed by phosphoribosyl-AMP cyclohydrolase / phosphoribosyl-ATP pyrophosphohydrolase: hisI.
(4) 5-(5-Phospho-D-ribosylaminoformimino)-1-(5-phosphoribosyl)-imidazole-4-carboxamide <=> N-(5'-Phospho-D-1'-ribulosylformimino)-5-amino-1-(5''-phospho-D-ribosyl)-4-imidazolecarboxamide (R04640, EC 5.3.1.16). Catalysed by phosphoribosylformimino-5-aminoimidazole carboxamide ribotide isomerase: hisA (EPYR_01509).
(5) N-(5'-Phospho-D-1'-ribulosylformimino)-5-amino-1-(5''-phospho-D-ribosyl)-4-imidazolecarboxamide => D-erythro-1-(Imidazol-4-yl)glycerol 3-phosphate. N-(5'-Phospho-D-1'-ribulosylformimino)-5-amino-1-(5''-phospho-D-ribosyl)-4-imidazolecarboxamide + L-Glutamine <=> D-erythro-1-(Imidazol-4-yl)glycerol 3-phosphate + 1-(5'-Phosphoribosyl)-5-amino-4-imidazolecarboxamide + L-Glutamate (R04558, EC 4.3.2.10). Catalysed by imidazole glycerol-phosphate synthase subunit HisF: hisF (EPYR_01508); imidazole glycerol-phosphate synthase subunit HisH: hisH (EPYR_01510).
(6) D-erythro-1-(Imidazol-4-yl)glycerol 3-phosphate => 3-(Imidazol-4-yl)-2-oxopropyl phosphate. D-erythro-1-(Imidazol-4-yl)glycerol 3-phosphate <=> 3-(Imidazol-4-yl)-2-oxopropyl phosphate + H2O (R03457, EC 4.2.1.19). Catalysed by imidazoleglycerol-phosphate dehydratase / histidinol-phosphatase: hisB (EPYR_01511).
(7) 3-(Imidazol-4-yl)-2-oxopropyl phosphate => L-Histidinol phosphate. L-Histidinol phosphate + 2-Oxoglutarate <=> 3-(Imidazol-4-yl)-2-oxopropyl phosphate + L-Glutamate (R03243, EC 2.6.1.9). Catalysed by histidinol-phosphate aminotransferase: hisC (EPYR_01512).
(8) L-Histidinol phosphate => L-Histidinol. L-Histidinol phosphate + H2O <=> L-Histidinol + Orthophosphate (R03013, EC 3.1.3.15). Catalysed by imidazoleglycerol-phosphate dehydratase / histidinol-phosphatase: hisB.
(9) L-Histidinol => L-Histidinal. L-Histidinol + NAD+ <=> L-Histidinal + NADH + H+ (R03012, EC 1.1.1.23). Catalysed by histidinol dehydrogenase: hisD (EPYR_01513).
(10) L-Histidinal => L-Histidine. L-Histidinal + H2O + NAD+ <=> L-Histidine + NADH + H+ (R01163, EC 1.1.1.23). Catalysed by histidinol dehydrogenase: hisD.

## Shikimate pathway, phosphoenolpyruvate + erythrose-4P => chorismate (module M00022, complete in this genome)
(1) Phosphoenolpyruvate + D-Erythrose 4-phosphate => 2-Dehydro-3-deoxy-D-arabino-heptonate 7-phosphate. Phosphoenolpyruvate + D-Erythrose 4-phosphate + H2O <=> 2-Dehydro-3-deoxy-D-arabino-heptonate 7-phosphate + Orthophosphate (R01826, EC 2.5.1.54). Catalysed by 3-deoxy-7-phosphoheptulonate synthase: aroG (EPYR_02620), aroF (EPYR_03013).
(2) 2-Dehydro-3-deoxy-D-arabino-heptonate 7-phosphate => 3-Dehydroquinate. 2-Dehydro-3-deoxy-D-arabino-heptonate 7-phosphate <=> 3-Dehydroquinate + Orthophosphate (R03083, EC 4.2.3.4). Catalysed by 3-dehydroquinate synthase: aroB (EPYR_03673).
(3) 3-Dehydroquinate => 3-Dehydroshikimate. 3-Dehydroquinate <=> 3-Dehydroshikimate + H2O (R03084, EC 4.2.1.10). Catalysed by 3-dehydroquinate dehydratase II: aroQ (EPYR_00295).
(4) 3-Dehydroshikimate => Shikimate. Shikimate + NADP+ <=> 3-Dehydroshikimate + NADPH + H+ (R02413, EC 1.1.1.25). Catalysed by shikimate dehydrogenase: aroE (EPYR_03597).
(5) Shikimate => Shikimate 3-phosphate. ATP + Shikimate <=> ADP + Shikimate 3-phosphate (R02412, EC 2.7.1.71). Catalysed by shikimate kinase: aroL (EPYR_02913), aroK (EPYR_03674).
(6) Shikimate 3-phosphate => 5-O-(1-Carboxyvinyl)-3-phosphoshikimate. Phosphoenolpyruvate + Shikimate 3-phosphate <=> Orthophosphate + 5-O-(1-Carboxyvinyl)-3-phosphoshikimate (R03460, EC 2.5.1.19). Catalysed by 3-phosphoshikimate 1-carboxyvinyltransferase: aroA (EPYR_02453).
(7) 5-O-(1-Carboxyvinyl)-3-phosphoshikimate => Chorismate. 5-O-(1-Carboxyvinyl)-3-phosphoshikimate <=> Chorismate + Orthophosphate (R01714, EC 4.2.3.5). Catalysed by chorismate synthase: aroC (EPYR_01284).

## Tryptophan biosynthesis, chorismate => tryptophan (module M00023, complete in this genome)
(1) Chorismate => Anthranilate. Chorismate + Ammonia <=> Anthranilate + Pyruvate + H2O (R00985, EC 4.1.3.27). Catalysed by anthranilate synthase component I: trpE (EPYR_01800); anthranilate synthase component II: trpG (EPYR_01799). Alternatively: Chorismate + L-Glutamine <=> Anthranilate + Pyruvate + L-Glutamate (R00986, EC 4.1.3.27). Catalysed by anthranilate synthase component I: trpE; anthranilate synthase component II: trpG.
(2) Anthranilate => N-(5-Phospho-D-ribosyl)anthranilate. N-(5-Phospho-D-ribosyl)anthranilate + Diphosphate <=> Anthranilate + 5-Phospho-alpha-D-ribose 1-diphosphate (R01073, EC 2.4.2.18). Catalysed by anthranilate phosphoribosyltransferase: trpD (EPYR_01798).
(3) N-(5-Phospho-D-ribosyl)anthranilate <=> 1-(2-Carboxyphenylamino)-1-deoxy-D-ribulose 5-phosphate (R03509, EC 5.3.1.24). Catalysed by indole-3-glycerol phosphate synthase / phosphoribosylanthranilate isomerase: trpC (EPYR_01797).
(4) 1-(2-Carboxyphenylamino)-1-deoxy-D-ribulose 5-phosphate => Indoleglycerol phosphate. 1-(2-Carboxyphenylamino)-1-deoxy-D-ribulose 5-phosphate <=> Indoleglycerol phosphate + CO2 + H2O (R03508, EC 4.1.1.48). Catalysed by indole-3-glycerol phosphate synthase / phosphoribosylanthranilate isomerase: trpC.
(5) Indoleglycerol phosphate => L-Tryptophan. L-Serine + Indoleglycerol phosphate <=> L-Tryptophan + D-Glyceraldehyde 3-phosphate + H2O (R02722, EC 4.2.1.20). Catalysed by tryptophan synthase alpha chain: trpA (EPYR_01795); tryptophan synthase beta chain: trpB (EPYR_01796).

## Glycolysis, core module involving three-carbon compounds (module M00002, complete in this genome)
(1) Glycerone phosphate <=> D-Glyceraldehyde 3-phosphate. D-Glyceraldehyde 3-phosphate <=> Glycerone phosphate (R01015, EC 5.3.1.1). Catalysed by triosephosphate isomerase (TIM): tpiA (EPYR_00130).
(2) D-Glyceraldehyde 3-phosphate <=> 3-Phospho-D-glyceroyl phosphate. D-Glyceraldehyde 3-phosphate + Orthophosphate + NAD+ <=> 3-Phospho-D-glyceroyl phosphate + NADH + H+ (R01061, EC 1.2.1.12). Catalysed by glyceraldehyde 3-phosphate dehydrogenase (phosphorylating): gapA (EPYR_01755).
(3) 3-Phospho-D-glyceroyl phosphate <=> 3-Phospho-D-glycerate. ATP + 3-Phospho-D-glycerate <=> ADP + 3-Phospho-D-glyceroyl phosphate (R01512, EC 2.7.2.3). Catalysed by phosphoglycerate kinase: pgk (EPYR_03205).
(4) 3-Phospho-D-glycerate <=> 2-Phospho-D-glycerate. 2-Phospho-D-glycerate <=> 3-Phospho-D-glycerate (R01518, EC 5.4.2.11). Catalysed by 2,3-bisphosphoglycerate-dependent phosphoglycerate mutase: gpmA (EPYR_02617); 2,3-bisphosphoglycerate-dependent phosphoglycerate mutase: gpmB (EPYR_00718).
(5) 2-Phospho-D-glycerate <=> Phosphoenolpyruvate. 2-Phospho-D-glycerate <=> Phosphoenolpyruvate + H2O (R00658, EC 4.2.1.11). Catalysed by enolase 1/2/3: eno (EPYR_03073).
(6) Phosphoenolpyruvate => Pyruvate. ATP + Pyruvate <=> ADP + Phosphoenolpyruvate (R00200, EC 2.7.1.40). Catalysed by pyruvate kinase: pykA (EPYR_01693), pykF (EPYR_02052).

## Ornithine biosynthesis, glutamate => ornithine (module M00028, complete in this genome)
(1) L-Glutamate => N-Acetyl-L-glutamate. Acetyl-CoA + L-Glutamate <=> CoA + N-Acetyl-L-glutamate (R00259, EC 2.3.1.1). Catalysed by amino-acid N-acetyltransferase: argA (EPYR_03096).
(2) N-Acetyl-L-glutamate => N-Acetyl-L-glutamate 5-phosphate. ATP + N-Acetyl-L-glutamate <=> ADP + N-Acetyl-L-glutamate 5-phosphate (R02649, EC 2.7.2.8). Catalysed by acetylglutamate kinase: argB (EPYR_00166).
(3) N-Acetyl-L-glutamate 5-phosphate => N-Acetyl-L-glutamate 5-semialdehyde. N-Acetyl-L-glutamate 5-semialdehyde + Orthophosphate + NADP+ <=> N-Acetyl-L-glutamate 5-phosphate + NADPH + H+ (R03443, EC 1.2.1.38). Catalysed by N-acetyl-gamma-glutamyl-phosphate reductase: argC (EPYR_02174).
(4) N-Acetyl-L-glutamate 5-semialdehyde => N-Acetylornithine. N-Acetylornithine + 2-Oxoglutarate <=> N-Acetyl-L-glutamate 5-semialdehyde + L-Glutamate (R02283, EC 2.6.1.11). Catalysed by acetylornithine/N-succinyldiaminopimelate aminotransferase: argD.
(5) N-Acetylornithine => L-Ornithine. N-Acetylornithine + H2O <=> Acetate + L-Ornithine (R00669, EC 3.5.1.16). Catalysed by acetylornithine deacetylase: argE (EPYR_00165).

## Pentose phosphate pathway, non-oxidative phase, fructose-6P => ribose-5P (module M00007, complete in this genome)
(1) D-Fructose 6-phosphate + D-Glyceraldehyde 3-phosphate <=> D-Erythrose 4-phosphate + D-Xylulose 5-phosphate (R01067, EC 2.2.1.1). Catalysed by transketolase: tktA (EPYR_01202), tktA (EPYR_03207).
(2) D-Erythrose 4-phosphate + D-Fructose 6-phosphate <=> Sedoheptulose 7-phosphate + D-Glyceraldehyde 3-phosphate. Sedoheptulose 7-phosphate + D-Glyceraldehyde 3-phosphate <=> D-Erythrose 4-phosphate + D-Fructose 6-phosphate (R08575, EC 2.2.1.2). Catalysed by transaldolase: talB (EPYR_00731), talA (EPYR_01203).
(3) Sedoheptulose 7-phosphate + D-Glyceraldehyde 3-phosphate <=> D-Ribose 5-phosphate + D-Xylulose 5-phosphate (R01641, EC 2.2.1.1). Catalysed by transketolase: tktA.
(4) D-Xylulose 5-phosphate <=> D-Ribulose 5-phosphate. D-Ribulose 5-phosphate <=> D-Xylulose 5-phosphate (R01529, EC 5.1.3.1). Catalysed by ribulose-phosphate 3-epimerase: rpe (EPYR_03670).
(5) D-Ribulose 5-phosphate <=> D-Ribose 5-phosphate. D-Ribose 5-phosphate <=> D-Ribulose 5-phosphate (R01056, EC 5.3.1.6). Catalysed by ribose 5-phosphate isomerase A: rpiA (EPYR_03192).

## Serine biosynthesis, glycerate-3P => serine (module M00020, complete in this genome)
(1) 3-Phospho-D-glycerate <=> 3-Phosphonooxypyruvate. 3-Phospho-D-glycerate + NAD+ <=> 3-Phosphonooxypyruvate + NADH + H+ (R01513, EC 1.1.1.95). Catalysed by D-3-phosphoglycerate dehydrogenase / 2-oxoglutarate reductase: serA (EPYR_03190).
(2) 3-Phosphonooxypyruvate <=> O-Phospho-L-serine. O-Phospho-L-serine + 2-Oxoglutarate <=> 3-Phosphonooxypyruvate + L-Glutamate (R04173, EC 2.6.1.52). Catalysed by phosphoserine aminotransferase: serC (EPYR_02454).
(3) O-Phospho-L-serine => L-Serine. O-Phospho-L-serine + H2O <=> L-Serine + Orthophosphate (R00582, EC 3.1.3.3). Catalysed by phosphoserine phosphatase: serB (EPYR_00701).

## Phenylalanine biosynthesis, chorismate => phenylpyruvate => phenylalanine (module M00024, complete in this genome)
(1) Chorismate <=> Prephenate (R01715, EC 5.4.99.5). Catalysed by chorismate mutase: aroQ (EPYR_01456); chorismate mutase / prephenate dehydratase: pheA (EPYR_03008); chorismate mutase / prephenate dehydrogenase: tyrA (EPYR_03012).
(2) Prephenate => Phenylpyruvate. Prephenate <=> Phenylpyruvate + H2O + CO2 (R01373, EC 4.2.1.51, 4.2.1.91). Catalysed by cyclohexadienyl dehydratase: pheC (EPYR_00467); chorismate mutase / prephenate dehydratase: pheA.
(3) Phenylpyruvate => L-Phenylalanine. L-Phenylalanine + 2-Oxoglutarate <=> Phenylpyruvate + L-Glutamate (R00694, EC 2.6.1.1, 2.6.1.57, 2.6.1.9). Catalysed by aspartate aminotransferase: aspC (EPYR_02434); histidinol-phosphate aminotransferase: hisC; aromatic-amino-acid transaminase: tyrB (EPYR_03566).

## Tyrosine biosynthesis, chorismate => HPP => tyrosine (module M00025, complete in this genome)
(1) Chorismate => Prephenate. Reaction R01715 (aroQ, pheA, tyrA), as in step 1 of module M00024.
(2) Prephenate => 3-(4-Hydroxyphenyl)pyruvate. Prephenate + NAD+ <=> 3-(4-Hydroxyphenyl)pyruvate + CO2 + NADH + H+ (R01728, EC 1.3.1.12). Catalysed by chorismate mutase / prephenate dehydrogenase: tyrA.
(3) 3-(4-Hydroxyphenyl)pyruvate => L-Tyrosine. L-Tyrosine + 2-Oxoglutarate <=> 3-(4-Hydroxyphenyl)pyruvate + L-Glutamate (R00734, EC 2.6.1.1, 2.6.1.57, 2.6.1.9). Catalysed by aspartate aminotransferase: aspC; histidinol-phosphate aminotransferase: hisC; aromatic-amino-acid transaminase: tyrB.

## Citrate cycle, first carbon oxidation, oxaloacetate => 2-oxoglutarate (module M00010, complete in this genome)
(1) Oxaloacetate + Acetyl-CoA => Citrate. Citrate + CoA <=> Acetyl-CoA + H2O + Oxaloacetate (R00351, EC 2.3.3.1). Catalysed by citrate synthase: gltA (EPYR_02645).
(2) Citrate => Isocitrate. Citrate <=> cis-Aconitate + H2O (R01325, EC 4.2.1.3). Catalysed by aconitate hydratase: acnA (EPYR_01812); aconitate hydratase 2 / 2-methylisocitrate dehydratase: acnB (EPYR_00862). Then: Isocitrate <=> cis-Aconitate + H2O (R01900, EC 4.2.1.3). Catalysed by aconitate hydratase: acnA; aconitate hydratase 2 / 2-methylisocitrate dehydratase: acnB. Alternatively: Citrate <=> Isocitrate (R01324, EC 4.2.1.3). Catalysed by aconitate hydratase: acnA; aconitate hydratase 2 / 2-methylisocitrate dehydratase: acnB.
(3) Isocitrate => 2-Oxoglutarate. Isocitrate + NADP+ <=> Oxalosuccinate + NADPH + H+ (R01899, EC 1.1.1.42). Catalysed by isocitrate dehydrogenase: icdA (EPYR_02245). Then: Oxalosuccinate <=> 2-Oxoglutarate + CO2 (R00268, EC 1.1.1.42). Catalysed by isocitrate dehydrogenase: icdA. Alternatively: Isocitrate + NADP+ <=> 2-Oxoglutarate + CO2 + NADPH + H+ (R00267, EC 1.1.1.42). Catalysed by isocitrate dehydrogenase: icdA.

## Proline biosynthesis, glutamate => proline (module M00015, complete in this genome)
(1) L-Glutamate => L-Glutamyl 5-phosphate. ATP + L-Glutamate <=> ADP + L-Glutamyl 5-phosphate (R00239, EC 2.7.2.11). Catalysed by glutamate 5-kinase: proB (EPYR_02951).
(2) L-Glutamyl 5-phosphate => L-Glutamate 5-semialdehyde. L-Glutamate 5-semialdehyde + Orthophosphate + NADP+ <=> L-Glutamyl 5-phosphate + NADPH + H+ (R03313, EC 1.2.1.41). Catalysed by glutamate-5-semialdehyde dehydrogenase: proA (EPYR_02950).
(3) L-Glutamate 5-semialdehyde => (S)-1-Pyrroline-5-carboxylate. L-Glutamate 5-semialdehyde <=> (S)-1-Pyrroline-5-carboxylate + H2O (R03314). Non-enzymatic.
(4) (S)-1-Pyrroline-5-carboxylate => L-Proline. L-Proline + NADP+ <=> (S)-1-Pyrroline-5-carboxylate + NADPH + H+ (R01251, EC 1.5.1.2). Catalysed by pyrroline-5-carboxylate reductase: proC (EPYR_02916).

## Arginine biosynthesis, ornithine => arginine (module M00844, complete in this genome)
(1) Carbamoyl phosphate + L-Ornithine => L-Citrulline. Carbamoyl phosphate + L-Ornithine <=> Orthophosphate + L-Citrulline (R01398, EC 2.1.3.3). Catalysed by ornithine carbamoyltransferase: argI (EPYR_00395).
(2) L-Citrulline + L-Aspartate => N-(L-Arginino)succinate. ATP + L-Citrulline + L-Aspartate <=> AMP + Diphosphate + N-(L-Arginino)succinate (R01954, EC 6.3.4.5). Catalysed by argininosuccinate synthase: argG (EPYR_00167).
(3) N-(L-Arginino)succinate => L-Arginine + Fumarate. N-(L-Arginino)succinate <=> Fumarate + L-Arginine (R01086, EC 4.3.2.1). Catalysed by argininosuccinate lyase: argH (EPYR_00168).

## Cysteine biosynthesis, serine => cysteine (module M00021, complete in this genome)
(1) L-Serine => O-Acetyl-L-serine. L-Serine + Acetyl-CoA <=> O-Acetyl-L-serine + CoA (R00586, EC 2.3.1.30). Catalysed by serine O-acetyltransferase: cysE (EPYR_00106).
(2) O-Acetyl-L-serine + Hydrogen sulfide => L-Cysteine. O-Acetyl-L-serine + Hydrogen sulfide <=> L-Cysteine + Acetate (R00897, EC 2.5.1.47). Catalysed by cysteine synthase: cysK (EPYR_01221).

## Isoleucine biosynthesis, pyruvate => 2-oxobutanoate (module M00535, partly present)
(1) Pyruvate => (R)-2-Methylmalate. Reaction R07399. No gene is listed for this step.
(2) (R)-2-Methylmalate => 2-Methylmaleate. (R)-2-Methylmalate <=> 2-Methylmaleate + H2O (R03896, EC 4.2.1.35). Catalysed by 3-isopropylmalate/(R)-2-methylmalate dehydratase large subunit: leuC (EPYR_00769); 3-isopropylmalate/(R)-2-methylmalate dehydratase small subunit: leuD (EPYR_00768).
(3) 2-Methylmaleate => D-erythro-3-Methylmalate. 2-Methylmaleate + H2O <=> D-erythro-3-Methylmalate (R03898, EC 4.2.1.35). Catalysed by 3-isopropylmalate/(R)-2-methylmalate dehydratase large subunit: leuC; 3-isopropylmalate/(R)-2-methylmalate dehydratase small subunit: leuD.
(4) D-erythro-3-Methylmalate => 2-Oxobutanoate. 2-Oxobutanoate + CO2 + NADH + H+ <=> D-erythro-3-Methylmalate + NAD+ (R00994, EC 1.1.1.85). Catalysed by 3-isopropylmalate dehydrogenase: leuB (EPYR_00770).

## Cysteine biosynthesis, methionine => cysteine (module M00609, partly present)
(1) L-Methionine => S-Adenosyl-L-methionine. Orthophosphate + Diphosphate + S-Adenosyl-L-methionine <=> ATP + L-Methionine + H2O (R00177, EC 2.5.1.6). Catalysed by S-adenosylmethionine synthetase: metK (EPYR_03215).
(2) S-Adenosyl-L-methionine => S-Adenosyl-L-homocysteine. Reaction R10404. No gene is listed for this step.
(3) S-Adenosyl-L-homocysteine => S-Ribosyl-L-homocysteine. S-Adenosyl-L-homocysteine + H2O <=> S-Ribosyl-L-homocysteine + Adenine (R00194, EC 3.2.2.9). Catalysed by adenosylhomocysteine nucleosidase: pfs (EPYR_00911).
(4) S-Ribosyl-L-homocysteine => L-Homocysteine. S-Ribosyl-L-homocysteine <=> (S)-4,5-Dihydroxypentane-2,3-dione + L-Homocysteine (R01291, EC 4.4.1.21). Catalysed by S-ribosylhomocysteine lyase: luxS (EPYR_03027).
(5) L-Homocysteine => L-Cystathionine. Reaction R10305. No gene is listed for this step.
(6) L-Cystathionine => L-Cysteine. Reaction R01001. No gene is listed for this step.

## Formaldehyde assimilation, ribulose monophosphate pathway (module M00345, partly present)
(1) D-Ribulose 5-phosphate + Formaldehyde <=> D-arabino-Hex-3-ulose 6-phosphate. Reaction R05338. No gene is listed for this step.
(2) D-arabino-Hex-3-ulose 6-phosphate <=> D-Fructose 6-phosphate. Reaction R05339. No gene is listed for this step.
(3) D-Fructose 6-phosphate <=> D-Fructose 1,6-bisphosphate. ATP + D-Fructose 6-phosphate <=> ADP + D-Fructose 1,6-bisphosphate (R00756, EC 2.7.1.11). Catalysed by 6-phosphofructokinase 1: pfkA (EPYR_00112).
(4) D-Fructose 1,6-bisphosphate <=> D-Glyceraldehyde 3-phosphate. D-Fructose 1,6-bisphosphate <=> Glycerone phosphate + D-Glyceraldehyde 3-phosphate (R01068, EC 4.1.2.13). Catalysed by fructose-bisphosphate aldolase, class II: fba (EPYR_03204).

## Further reactions
N-Acetyl-L-citrulline => L-Citrulline. N-Acetyl-L-citrulline + H2O <=> Acetate + L-Citrulline (R09107, EC 3.5.1.16). Catalysed by acetylornithine deacetylase: argE.
L-Threonine => 2-Oxobutanoate. L-Threonine <=> 2-Oxobutanoate + Ammonia (R00996, EC 4.3.1.19). Catalysed by threonine dehydratase: ilvA (EPYR_00183).
O-Phospho-L-homoserine => L-Threonine. O-Phospho-L-homoserine + H2O <=> L-Threonine + Orthophosphate (R01466, EC 4.2.3.1). Catalysed by threonine synthase: thrC (EPYR_00728).
Prephenate => L-Arogenate. Oxaloacetate + L-Arogenate <=> L-Aspartate + Prephenate (R01731, EC 2.6.1.57). Catalysed by aromatic-amino-acid transaminase: tyrB.
L-Arogenate => L-Phenylalanine. L-Arogenate <=> L-Phenylalanine + H2O + CO2 (R00691, EC 4.2.1.51, 4.2.1.91). Catalysed by cyclohexadienyl dehydratase: pheC; chorismate mutase / prephenate dehydratase: pheA.
D-Ribose 5-phosphate => 5-Phospho-alpha-D-ribose 1-diphosphate. ATP + D-Ribose 5-phosphate <=> AMP + 5-Phospho-alpha-D-ribose 1-diphosphate (R01049, EC 2.7.6.1). Catalysed by ribose-phosphate pyrophosphokinase: prsA (EPYR_02131).
L-Aspartate 4-semialdehyde => L-2,4-Diaminobutanoate. L-Glutamate + L-Aspartate 4-semialdehyde <=> 2-Oxoglutarate + L-2,4-Diaminobutanoate (R06977, EC 2.6.1.76). Catalysed by diaminobutyrate-2-oxoglutarate transaminase: dat (EPYR_00473).
3-Methyl-2-oxobutanoic acid => alpha-Isopropylmalate. alpha-Isopropylmalate + CoA <=> Acetyl-CoA + 3-Methyl-2-oxobutanoic acid + H2O (R01213, EC 2.3.3.13). Catalysed by 2-isopropylmalate synthase: leuA (EPYR_00771).
alpha-Isopropylmalate => (2R,3S)-3-Isopropylmalate. (2R,3S)-3-Isopropylmalate <=> alpha-Isopropylmalate (R10170, EC 4.2.1.33). Catalysed by 3-isopropylmalate/(R)-2-methylmalate dehydratase large subunit: leuC; 3-isopropylmalate/(R)-2-methylmalate dehydratase small subunit: leuD.
(2R,3S)-3-Isopropylmalate => 4-Methyl-2-oxopentanoate. (2R,3S)-3-Isopropylmalate + NAD+ <=> 4-Methyl-2-oxopentanoate + CO2 + NADH + H+ (R10052, EC 1.1.1.85). Catalysed by 3-isopropylmalate dehydrogenase: leuB.
L-Aspartate <=> Oxaloacetate. L-Aspartate + 2-Oxoglutarate <=> Oxaloacetate + L-Glutamate (R00355, EC 2.6.1.1). Catalysed by aspartate aminotransferase: aspC.
L-Aspartate => L-Asparagine. ATP + L-Aspartate + L-Glutamine + H2O <=> AMP + Diphosphate + L-Asparagine + L-Glutamate (R00578, EC 6.3.5.4). Catalysed by asparagine synthase (glutamine-hydrolysing): asnB (EPYR_00416), asnB (EPYR_02672).
L-Glutamate => L-Glutamine. ATP + L-Glutamate + Ammonia <=> ADP + Orthophosphate + L-Glutamine (R00253, EC 6.3.1.2). Catalysed by glutamine synthetase: glnA (EPYR_00031).
L-Glutamine => L-Glutamate. 2 L-Glutamate + NADP+ <=> L-Glutamine + 2-Oxoglutarate + NADPH + H+ (R00114, EC 1.4.1.13). Catalysed by glutamate synthase (NADPH) large chain: gltB (EPYR_00335).
L-Threonine <=> Glycine. L-Threonine <=> Glycine + Acetaldehyde (R00751, EC 4.1.2.48). Catalysed by threonine aldolase: ltaA (EPYR_02482).
Glycine <=> L-Serine. 5,10-Methylenetetrahydrofolate + Glycine + H2O <=> Tetrahydrofolate + L-Serine (R00945, EC 2.1.2.1). Catalysed by glycine hydroxymethyltransferase: glyA (EPYR_01084).
L-Serine => Pyruvate. L-Serine <=> Pyruvate + Ammonia (R00220, EC 4.3.1.17, 4.3.1.19). Catalysed by L-serine dehydratase: sdaA (EPYR_01724); threonine dehydratase: ilvA.
2-Oxoglutarate <=> L-Glutamate. L-Alanine + 2-Oxoglutarate <=> Pyruvate + L-Glutamate (R00258, EC 2.6.1.2). Catalysed by alanine-synthesizing transaminase: aat (EPYR_01341).
(S)-1-Pyrroline-5-carboxylate => L-Proline. L-Proline + NAD+ <=> (S)-1-Pyrroline-5-carboxylate + NADH + H+ (R01248, EC 1.5.1.2). Catalysed by pyrroline-5-carboxylate reductase: proC.
O-Phospho-L-serine => L-Cysteine. O-Phospho-L-serine + Hydrogen sulfide <=> L-Cysteine + Orthophosphate (R07274, EC 2.5.1.47). Catalysed by cysteine synthase: cysK.
O-Acetyl-L-serine => S-Sulfo-L-cysteine. O-Acetyl-L-serine + Thiosulfate <=> S-Sulfo-L-cysteine + Acetate (R03132, EC 2.5.1.144). Catalysed by S-sulfo-L-cysteine synthase (O-acetyl-L-serine-dependent): cysM (EPYR_01214).
L-Histidinol => L-Histidine. L-Histidinol + 2 NAD+ + H2O <=> L-Histidine + 2 NADH + 2 H+ (R01158, EC 1.1.1.23). Catalysed by histidinol dehydrogenase: hisD.
L-Leucine <=> 4-Methyl-2-oxopentanoate. L-Leucine + 2-Oxoglutarate <=> 4-Methyl-2-oxopentanoate + L-Glutamate (R01090, EC 2.6.1.42). Catalysed by branched-chain amino acid aminotransferase: ilvE.

## Modules complete in this genome
Valine/isoleucine biosynthesis, pyruvate => valine / 2-oxobutanoate => isoleucine (M00019)
Serine biosynthesis, glycerate-3P => serine (M00020)
Cysteine biosynthesis, serine => cysteine (M00021)
Shikimate pathway, phosphoenolpyruvate + erythrose-4P => chorismate (M00022)
Tryptophan biosynthesis, chorismate => tryptophan (M00023)
Phenylalanine biosynthesis, chorismate => phenylpyruvate => phenylalanine (M00024)
Tyrosine biosynthesis, chorismate => HPP => tyrosine (M00025)
Histidine biosynthesis, PRPP => histidine (M00026)
Ornithine biosynthesis, glutamate => ornithine (M00028)
Citrate cycle, first carbon oxidation, oxaloacetate => 2-oxoglutarate (M00010)
Glycolysis, core module involving three-carbon compounds (M00002)
PRPP biosynthesis, ribose-5P => PRPP (M00005)
Pentose phosphate pathway, non-oxidative phase, fructose-6P => ribose-5P (M00007)
Proline biosynthesis, glutamate => proline (M00015)
Lysine biosynthesis, succinyl-DAP pathway, aspartate => lysine (M00016)
Methionine biosynthesis, aspartate => homoserine => methionine (M00017)
Threonine biosynthesis, aspartate => homoserine => threonine (M00018)
Isoleucine biosynthesis, threonine => 2-oxobutanoate => isoleucine (M00570)
Leucine biosynthesis, 2-oxoisovalerate => 2-oxoisocaproate (M00432)
Arginine biosynthesis, ornithine => arginine (M00844)
